KBase model GCF_000830005.1: Streptomycin biosynthesis
Organism: Streptomyces vietnamensis
7 reactions and 9 genes.
The model file names no subsystems; reactions are grouped by the subsystem or pathway that their identifiers have in BiGG, VMH, KEGG or MetaCyc, so a group may be only a fragment of its pathway.

- Glucose-1-phosphate + TTP <-> PPi + dTDPglucose in the cytosol. dTTP:alpha-D-glucose-1-phosphate thymidylyltransferase (EC 2.7.7.24), encoded by SVTN_RS18865.
- dTDPglucose -> H2O + dTDP-4-oxo-6-deoxy-D-glucose in the cytosol. dTDPglucose 4,6-hydro-lyase (EC 4.2.1.46), encoded by SVTN_RS20740 and SVTN_RS18860.
- dTDP-4-oxo-6-deoxy-D-glucose <-> dTDP-4-oxo-L-rhamnose in the cytosol. dTDP-4-dehydro-6-deoxy-D-glucose 3,5-epimerase (EC 5.1.3.13), encoded by SVTN_RS36000 and SVTN_RS18820.
- NADP + dTDP-rhamnose <-> NADPH + H+ + dTDP-4-oxo-L-rhamnose in the cytosol. dTDP-6-deoxy-L-mannose:NADP+ 4-oxidoreductase (EC 1.1.1.133), encoded by SVTN_RS22060.
- H2O + Inositol 3-phosphate -> Phosphate + L-Inositol in the cytosol. 1D-myo-Inositol 3-phosphate phosphohydrolase (EC 3.1.3.25), encoded by SVTN_RS28315.
- NAD + L-Inositol <-> NADH + H+ + 2-Inosose in the cytosol. myo-Inositol:NAD+ 2-oxidoreductase (EC 1.1.1.18), encoded by SVTN_RS36065.
- ATP + D-Glucose <-> ADP + H+ + D-glucose-6-phosphate in the cytosol. ATP:D-glucose 6-phosphotransferase (EC 2.7.1.1, 2.7.1.2), encoded by SVTN_RS10340.